Geraniol degradation in Streptococcus agalactiae CCUG 47293
Subsystem of AGORA2 Streptococcus agalactiae CCUG 47293, a genome-scale metabolic model of Streptococcus agalactiae CCUG 47293, version 2.01. It holds 3 reactions and 5 genes.

1. geranial:NAD+ oxidoreductase (GRNLOR)
   Water + Nicotinamide adenine dinucleotide + trans-Citral <-> Geranic acid + 2 proton + Nicotinamide adenine dinucleotide - reduced  (cytosol)
   Genes: SAG0076_RS115855 or WP_000542450.1

2. 3-hydroxy-5-methylhex-4-enoyl-CoA:NAD+ oxidoreductase (HMHOR)
   3-Hydroxy-5-methylhex-4-enoyl-CoA + Nicotinamide adenine dinucleotide <-> 5-Methyl-3-oxo-4-hexenoyl-CoA + proton + Nicotinamide adenine dinucleotide - reduced  (cytosol)
   Genes: SAG0076_RS111065

3. 3-hydroxy-3-(4-methylpent-3-en-1-yl)glutaryl-CoA acetate-lyase (HMPGCOAAL)
   3-Hydroxy-3-(4-methylpent-3-en-1-yl)glutaryl-CoA <-> 7-Methyl-3-oxo-6-octenoyl-CoA + Acetate  (cytosol)
   Genes: WP_000654092.1 or SAG0076_RS113850